GEM-MIT1002_RAST_SEED_model (C-CoMP-STC/GEM-mit1002): Riboflavin metabolism
Organism: Alteromonas macleodii
5 reactions and 4 genes.
The model file names no subsystems; reactions are grouped by the subsystem or pathway that their identifiers have in BiGG, VMH, KEGG or MetaCyc, so a group may be only a fragment of its pathway.

reaction | equation | compartment | EC | gene rule | PMID
rxn05040_c0: D ribulose 5 phosphate formate lyase L 3 4 dihydroxybutan 2 one 4 phosphate forming | D-Ribulose5-phosphate -> Formate + H+ + 3-4-dihydroxy-2-butanone4-phosphate | cytosol_0 | 4.1.99.12 | MIT1002_00144 | -
rxn03080_c0: 5 amino 6 D ribitylaminouracil butanedionetransferase | 4--1-D-Ribitylamino-5-aminouracil + 3-4-dihydroxy-2-butanone4-phosphate -> 2 H2O + Phosphate + H+ + 6-7-Dimethyl-8--1-D-ribityllumazine | cytosol_0 | 2.5.1.78 | MIT1002_02697 | -
rxn00048_c0: 6 7 Dimethyl 8 1 D ribityllumazine 6 7 dimethyl 8 1 D ribityllumazine 2 3 butanediyltransferase | H+ + 2 6-7-Dimethyl-8--1-D-ribityllumazine -> Riboflavin + 4--1-D-Ribitylamino-5-aminouracil | cytosol_0 | 2.5.1.9 | MIT1002_02699 | -
rxn00300_c0: GTP 7 8 8 9 dihydrolase diphosphate forming | 3 H2O + GTP -> PPi + Formate + 3 H+ + 2,5-Diamino-6-(5'-phosphoribosylamino)-4-pyrimidineone | cytosol_0 | 3.5.4.25 | MIT1002_00144 | -
rxn02475_c0: 2 5 Diamino 6 hydroxy 4 5 phosphoribosylamino pyrimidine 2 aminohydrolase | H2O + H+ + 2,5-Diamino-6-(5'-phosphoribosylamino)-4-pyrimidineone -> NH3 + 5-Amino-6--5-phosphoribosylaminouracil | cytosol_0 | 3.5.4.26 | MIT1002_01570 | -